Transport, Inner Membrane in an organism or community that the file does not name
Subsystem of Annotated_Hydrocow_Kbase (AzizBenA/iABA974_SoF1_GEM), a genome-scale metabolic model of an organism or community that the file does not name. It holds 22 reactions and 32 genes.
The model file names no subsystems; reactions are grouped by the subsystem or pathway that their identifiers have in BiGG, VMH, KEGG or MetaCyc, so a group may be only a fragment of its pathway.

reaction | equation | compartment | EC | gene rule | PMID
Urea transport via facilitate diffusion | Urea [extracellular space] <=> Urea [cytosol] | several | - | Annotated_genome.CDS.3614 | -
ATP phosphohydrolase (glycerol-3-phosphate-importing) | H2O [cytosol] + ATP [cytosol] + Glycerol-3-phosphate [extracellular space] => ADP [cytosol] + Phosphate [cytosol] + H+ [cytosol] + Glycerol-3-phosphate [cytosol] | several | 3.6.3.20 | Annotated_genome.CDS.2156 and Annotated_genome.CDS.2157 and Annotated_genome.CDS.3845 | -
Na+/glutamate symport | L-Glutamate [extracellular space] + Na+ [extracellular space] <=> L-Glutamate [cytosol] + Na+ [cytosol] | several | - | Annotated_genome.CDS.2643 | -
Transport of thymidine, extracellular | H+ [extracellular space] + Thymidine [extracellular space] <=> H+ [cytosol] + Thymidine [cytosol] | several | - | Annotated_genome.CDS.3292 | -
Uridine permease | H+ [extracellular space] + Uridine [extracellular space] <=> H+ [cytosol] + Uridine [cytosol] | several | - | Annotated_genome.CDS.3292 | -
ethanesulfonate transport via ABC system | H2O [cytosol] + ATP [cytosol] + ethanesulfonate [extracellular space] => ADP [cytosol] + Phosphate [cytosol] + H+ [cytosol] + ethanesulfonate [cytosol] | several | - | Annotated_genome.CDS.4071 and Annotated_genome.CDS.633 | -
ATP phosphohydrolase (taurine-importing) | H2O [cytosol] + ATP [cytosol] + Taurine [extracellular space] => ADP [cytosol] + Phosphate [cytosol] + H+ [cytosol] + Taurine [cytosol] | several | 3.6.3.36 | Annotated_genome.CDS.4027 and Annotated_genome.CDS.633 and Annotated_genome.CDS.4071 and Annotated_genome.CDS.2750 and Annotated_genome.CDS.4028 and Annotated_genome.CDS.2749 | -
spermidine transport via ABC system | H2O [cytosol] + ATP [cytosol] + Spermidine [extracellular space] => ADP [cytosol] + Phosphate [cytosol] + H+ [cytosol] + Spermidine [cytosol] | several | 3.6.3.31 | Annotated_genome.CDS.1505 and Annotated_genome.CDS.2117 and Annotated_genome.CDS.1504 and Annotated_genome.CDS.1506 and Annotated_genome.CDS.540 and Annotated_genome.CDS.537 and Annotated_genome.CDS.539 and Annotated_genome.CDS.2216 and Annotated_genome.CDS.538 and Annotated_genome.CDS.2119 and Annotated_genome.CDS.2118 | -
L-alanine transport in via proton symport | L-Alanine [extracellular space] + H+ [extracellular space] <=> L-Alanine [cytosol] + H+ [cytosol] | several | - | Annotated_genome.CDS.4423 | -
Alanine-Sodium symporter | L-Alanine [extracellular space] + Na+ [extracellular space] <=> L-Alanine [cytosol] + Na+ [cytosol] | several | - | Annotated_genome.CDS.4423 | -
Isethionate transport via ABC system | H2O [cytosol] + ATP [cytosol] + Isethionate [extracellular space] => ADP [cytosol] + Phosphate [cytosol] + H+ [cytosol] + Isethionate [cytosol] | several | - | Annotated_genome.CDS.4071 and Annotated_genome.CDS.633 | -
butanesulfonate transport via ABC system | H2O [cytosol] + ATP [cytosol] + butanesulfonate [extracellular space] => ADP [cytosol] + Phosphate [cytosol] + H+ [cytosol] + butanesulfonate [cytosol] | several | - | Annotated_genome.CDS.4071 and Annotated_genome.CDS.633 | -
manganese transport in via proton symport | Mn2+ [extracellular space] + H+ [extracellular space] => Mn2+ [cytosol] + H+ [cytosol] | several | 2.A.55.-.- | Annotated_genome.CDS.896 | -
sulfoacetate transport via ABC system | H2O [cytosol] + ATP [cytosol] + Sulfoacetate [extracellular space] => ADP [cytosol] + Phosphate [cytosol] + H+ [cytosol] + Sulfoacetate [cytosol] | several | - | Annotated_genome.CDS.4071 and Annotated_genome.CDS.633 | -
methanesulfonate transport via ABC system | H2O [cytosol] + ATP [cytosol] + methanesulfonate [extracellular space] => ADP [cytosol] + Phosphate [cytosol] + H+ [cytosol] + methanesulfonate [cytosol] | several | - | Annotated_genome.CDS.4071 and Annotated_genome.CDS.633 | -
Adenosylcobalamin transport via ABC system (periplasm) | H2O [cytosol] + ATP [cytosol] + Calomide [extracellular space] => ADP [cytosol] + Phosphate [cytosol] + H+ [cytosol] + Calomide [cytosol] | several | 3.6.3.33 | Annotated_genome.CDS.1721 and Annotated_genome.CDS.1722 | -
D-alanyl-D-alanine (DalaDala) transport via ABC system (periplasm) | H2O [cytosol] + ATP [cytosol] + Ala-Ala [extracellular space] => ADP [cytosol] + Phosphate [cytosol] + H+ [cytosol] + Ala-Ala [cytosol] | several | 3.6.3.23 | Annotated_genome.CDS.3340 | -
Cob(1)alamin transport via ABC system (periplasm) | H2O [cytosol] + ATP [cytosol] + Cbl [extracellular space] => ADP [cytosol] + Phosphate [cytosol] + H+ [cytosol] + Cbl [cytosol] | several | 3.6.3.33 | Annotated_genome.CDS.1721 and Annotated_genome.CDS.1722 and Annotated_genome.CDS.1719 | -
enterochelin transport (secretion) | H+ [extracellular space] + Enterobactin [cytosol] <=> H+ [cytosol] + Enterobactin [extracellular space] | several | - | Annotated_genome.CDS.2929 | -
Na+/Acetate symport (periplasm) | Acetate [extracellular space] + Na+ [extracellular space] <=> Acetate [cytosol] + Na+ [cytosol] | several | - | Annotated_genome.CDS.3893 and Annotated_genome.CDS.461 | -
acetate reversible transport via proton symport | Acetate [extracellular space] + H+ [extracellular space] <=> Acetate [cytosol] + H+ [cytosol] | several | 2.A.1.13.- | - | -
(R)-Propane-1,2-diol transport via diffusion (extracellular to periplasm) | (R)-1,2-Propanediol [cytosol] <=> (R)-1,2-Propanediol [extracellular space] | several | - | - | -

Genes: Annotated_genome.CDS.3614, Annotated_genome.CDS.2156, Annotated_genome.CDS.2157, Annotated_genome.CDS.3845, Annotated_genome.CDS.2643, Annotated_genome.CDS.3292, Annotated_genome.CDS.4071, Annotated_genome.CDS.633, Annotated_genome.CDS.4027, Annotated_genome.CDS.2750, Annotated_genome.CDS.4028, Annotated_genome.CDS.2749, Annotated_genome.CDS.1505, Annotated_genome.CDS.2117, Annotated_genome.CDS.1504, Annotated_genome.CDS.1506, Annotated_genome.CDS.540, Annotated_genome.CDS.537, Annotated_genome.CDS.539, Annotated_genome.CDS.2216, Annotated_genome.CDS.538, Annotated_genome.CDS.2119, Annotated_genome.CDS.2118, Annotated_genome.CDS.4423, Annotated_genome.CDS.896, Annotated_genome.CDS.1721, Annotated_genome.CDS.1722, Annotated_genome.CDS.3340, Annotated_genome.CDS.1719, Annotated_genome.CDS.2929, Annotated_genome.CDS.3893, Annotated_genome.CDS.461